One subsystem of AGORA2 Salmonella enterica subsp enterica serovar Enteritidis str 629163, a genome-scale metabolic model of Salmonella enterica subsp enterica serovar Enteritidis str 629163, version 2.01: 203 reactions and 68 genes (part 1 of 2).

- 1-Alkenyl-2-acylglycerol + CDPcholine ⇌ Choline plasmalogen + CMP + H+ in the cytosol. CDPcholine:1-alkenyl-2-acylglycerol cholinephosphotransferase, encoded by WP_000039997.1.
- 1-alkyl-sn-glycerol 3-phosphate(1-) + Acetyl-CoA + H+ ⇌ 2-Acetyl-1-alkyl-sn-glycero-3-phosphate + CoA in the cytosol. Acetyl-CoA:1-alkyl-sn-glycero-3-phosphate 2-O-acetyltransferase, encoded by WP_001263889.1 or SEEE9163_RS45005.
- 14-methyl-hexa-decanoyl-ACP + CoA ⇌ acyl carrier protein + fa12coa,Anteiso-C17:0 CoA Anteisoheptadecanoyl-CoA in the cytosol. 14-methyl-hexa-decanoyl-ACP[acyl-carrier-protein] transferase (EC 2.3.1.180), encoded by SEEE9163_RS44430 or WP_000191342.1. MetaNetX MNXR53361.
- 2-methylbutanoyl-CoA(4-) + acyl carrier protein ⇌ 2-methylbutanoyl-ACP,2-methylbutyryl-ACP + CoA in the cytosol. 2-methylbutanoyl-CoA[acyl-carrier-protein] transferase (EC 2.3.1.180), encoded by SEEE9163_RS44430 or WP_000191342.1. MetaNetX MNXR53357.
- 12-methyl-tetra-decanoyl-ACP + CoA ⇌ acyl carrier protein + fa4coa,Anteiso-C15:0 CoA Anteisopentadecanoyl-CoA in the cytosol. 12-methyl-tetra-decanoyl-ACP[acyl-carrier-protein] transferase (EC 2.3.1.180), encoded by WP_000191342.1 or SEEE9163_RS44430. MetaNetX MNXR53360.
- acyl carrier protein + isobutyryl-CoA(4-) ⇌ 2-methylpropionyl-ACP,isobutyryl-ACP + CoA in the cytosol. 2-methylpropionyl-CoA[acyl-carrier-protein] transferase (EC 2.3.1.180), encoded by SEEE9163_RS44430 or WP_000191342.1. MetaNetX MNXR53359.
- 14-methyl-pentadecanoyl-ACP + CoA ⇌ acyl carrier protein + fa6coa,Iso-C16:0 CoA Isohexadecanoyl-CoA in the cytosol. 14-methyl-pentadecanoyl-ACP[acyl-carrier-protein] transferase (EC 2.3.1.180), encoded by SEEE9163_RS44430 or WP_000191342.1. MetaNetX MNXR53365.
- 15-methyl-hexa-decanoyl-ACP + CoA ⇌ acyl carrier protein + fa11coa, Iso-C17:0 CoA Isoheptadecanoyl-CoA in the cytosol. 15-methyl-hexa-decanoyl-ACP[acyl-carrier-protein] transferase (EC 2.3.1.180), encoded by WP_000191342.1 or SEEE9163_RS44430. MetaNetX MNXR53363.
- 13-methyl-tetra-decanoyl-ACP + CoA ⇌ acyl carrier protein + fa3coa,Iso-C15:0 CoA Isopentadecanoyl-CoA in the cytosol. 13-methyl-tetra-decanoyl-ACP[acyl-carrier-protein] transferase (EC 2.3.1.180), encoded by WP_000191342.1 or SEEE9163_RS44430. MetaNetX MNXR53362.
- 12-methyl-tridecanoyl-ACP + CoA ⇌ acyl carrier protein + fa1coa,Iso-C14:0 CoA Isotetradecanoyl-CoA in the cytosol. 12-methyl-tridecanoyl-ACP[acyl-carrier-protein] transferase (EC 2.3.1.180), encoded by WP_000191342.1 or SEEE9163_RS44430. MetaNetX MNXR53364.
- acyl carrier protein + Isovaleryl-CoA ⇌ 3-methylbutanoyl-ACP,isovaleryl-ACP + CoA in the cytosol. 3-methylbutanoyl-CoA[acyl-carrier-protein] transferase (EC 2.3.1.180), encoded by WP_000191342.1 or SEEE9163_RS44430. MetaNetX MNXR53358.
- CoA + Palmitoyl-ACP (n-C16:0ACP) ⇌ acyl carrier protein + Palmitoyl-CoA (n-C16:0CoA) in the cytosol. hexadecanoyl-ACP[acyl-carrier-protein] transferase (EC 2.3.1.180), encoded by WP_000191342.1 or SEEE9163_RS44430. MetaNetX MNXR78083.
- CoA + Octadecanoyl-ACP (n-C18:0ACP) ⇌ acyl carrier protein + Stearoyl-CoA (n-C18:0CoA) in the cytosol. stearyl-ACP[acyl-carrier-protein] transferase (EC 2.3.1.180), encoded by SEEE9163_RS44430 or WP_000191342.1. MetaNetX MNXR53368.
- CoA + Myristoyl-ACP (n-C14:0ACP) ⇌ acyl carrier protein + Tetradecanoyl-CoA (n-C14:0CoA) in the cytosol. tetradecanoyl-ACP[acyl-carrier-protein] transferase (EC 2.3.1.180), encoded by SEEE9163_RS44430 or WP_000191342.1. MetaNetX MNXR53366.
- 1-tetradecanoyl-sn-glycerol 3-phosphate + Tetradecanoyl-CoA (n-C14:0CoA) → CoA + 1,2-ditetradecanoyl-sn-glycerol 3-phosphate in the cytosol. myristoyl-1-acylglycerol-3-phosphate O-acyltransferase (EC 2.3.1.51), encoded by WP_000965730.1 or SEEE9163_RS36175. MetaNetX MNXR94333.
- CTP + H+ + 1,2-ditetradecanoyl-sn-glycerol 3-phosphate → CDP-1,2-ditetradecanoylglycerol + Diphosphate in the cytosol. CDP-diacylglycerol synthetase (n-C14:0) (EC 2.7.7.41), encoded by WP_000922422.1 or SEEE9163_RS34275. MetaNetX MNXR82152.
- CDP-1,2-ditetradecanoylglycerol + H2O → CMP + 2 H+ + 1,2-ditetradecanoyl-sn-glycerol 3-phosphate in the cytosol. CDP-Diacylglycerol pyrophostatase (n-C14:0) (EC 3.6.1.26), encoded by SEEE9163_RS32950 or WP_000750762.1. MetaNetX MNXR81884.
- CDP-1,2-ditetradecanoylglycerol + Glycerol 3-phosphate → CMP + H+ + Phosphatidylglycerophosphate (ditetradecanoyl, n-C14:0) in the cytosol. Phosphatidylglycerol synthase (n-C14:0) (EC 2.7.8.5), encoded by SEEE9163_RS41405 or WP_001160192.1. MetaNetX MNXR69693.
- H2O + Phosphatidylglycerophosphate (ditetradecanoyl, n-C14:0) → Phosphatidylglycerol (ditetradecanoyl, n-C14:0) + phosphate in the cytosol. phosphatidylglycerol phosphate phosphatase (n-C14:0) (EC 3.1.3.27), encoded by (WP_000154063.1 or SEEE9163_RS31400) or (SEEE9163_RS27185 or WP_000948651.1). MetaNetX MNXR94243.
- 2 Phosphatidylglycerol (ditetradecanoyl, n-C14:0) ⇌ cardiolipin (tetratetradecanoyl, n-C14:0) + Glycerol in the cytosol. myristoyl-cardiolipin synthase (EC 2.7.8.-), encoded by SEEE9163_RS27325 or SEEE9163_RS43795. MetaNetX MNXR94338.
- 2 Phosphatidylglycerol (dihexadecanoyl, n-C16:0) ⇌ cardiolipin (tetrahexadecanoyl, n-C16:0) + Glycerol in the cytosol. palmitoyl-cardiolipin synthase (EC 2.7.8.-), encoded by SEEE9163_RS27325 or SEEE9163_RS43795. MetaNetX MNXR80553.
- 2 Phosphatidylglycerol (dioctadecanoyl, n-C18:0) ⇌ cardiolipin (tetraoctadecanoyl, n-C18:0) + Glycerol in the cytosol. stearoyl-cardiolipin synthase (EC 2.7.8.-), encoded by SEEE9163_RS27325 or SEEE9163_RS43795. MetaNetX MNXR80555.
- 2 Phosphatidylglycerol (12-methyl-tetradecanoyl, anteiso-C15) ⇌ cardiolipin (12-methyl-tetradecanoyl, anteiso-C15) + Glycerol in the cytosol. anteisopentadecanoyl-cardiolipin synthase (EC 2.7.8.-), encoded by SEEE9163_RS43795 or SEEE9163_RS27325. MetaNetX MNXR80560.
- 2 Phosphatidylglycerol (14-methyl-hexadecanoyl, anteiso-C17) ⇌ cardiolipin (14-methyl-hexadecanoyl, anteiso-C17) + Glycerol in the cytosol. anteisoheptadecanoyl-cardiolipin synthase (EC 2.7.8.-), encoded by SEEE9163_RS27325 or SEEE9163_RS43795. MetaNetX MNXR80557.
- 2 Phosphatidylglycerol (12-methyltridecanoyl, iso-C14) ⇌ cardiolipin (12-methyl-tridecanoyl, iso-C14) + Glycerol in the cytosol. isotetradecanoyl-cardiolipin synthase (EC 2.7.8.-), encoded by SEEE9163_RS27325 or SEEE9163_RS43795. MetaNetX MNXR80558.
- 2 Phosphatidylglycerol (13-methyltetradecanoyl, iso-C15) ⇌ cardiolipin (13-methyl-tetradecanoyl, iso-C15) + Glycerol in the cytosol. isopentadecanoyl-cardiolipin synthase (EC 2.7.8.-), encoded by SEEE9163_RS43795 or SEEE9163_RS27325. MetaNetX MNXR80559.
- 2 Phosphatidylglycerol (14-methylpentadecanoyl, iso-C16) ⇌ cardiolipin (14-methyl-pentadecanoyl, iso-C16) + Glycerol in the cytosol. isohexadecanoyl-cardiolipin synthase (EC 2.7.8.-), encoded by SEEE9163_RS43795 or SEEE9163_RS27325. MetaNetX MNXR80561.
- 2 Phosphatidylglycerol (15-methyl-hexadecanoyl, iso-C17) ⇌ cardiolipin (15-methyl-hexadecanoyl, iso-C17) + Glycerol in the cytosol. isoheptadecanoyl-cardiolipin synthase (EC 2.7.8.-), encoded by SEEE9163_RS27325 or SEEE9163_RS43795. MetaNetX MNXR80556.
- Glycerol + NAD+ → glycerone + H+ + NADH in the cytosol. Glycerol dehydrogenase (EC 1.1.1.6), encoded by (WP_000374031.1 or WP_000258844.1 or SEEE9163_RS38910 or SEEE9163_RS32240 or SEEE9163_RS32720) or (SEEE9163_RS32720 or SEEE9163_RS32240 or WP_000258844.1 or WP_000374031.1 or SEEE9163_RS38910). MetaNetX MNXR69172.
- ATP + Glycerol → ADP + Glycerol 3-phosphate + H+ in the cytosol. Glycerol Kinase (EC 2.7.1.30), encoded by WP_000136809.1 or SEEE9163_RS32845. Rhea 21647; KEGG R00847; MetaNetX MNXR100348.
- Dodecanoyl-ACP (n-C12:0ACP) + Glycerol 3-phosphate → 1-acyl-sn-glycerol 3-phosphate(2-) + acyl carrier protein in the cytosol. glycerol-3-phosphate acyltransferase (C12:0) (EC 2.3.1.15), encoded by (SEEE9163_RS30460 or WP_001272784.1) or (SEEE9163_RS36340 and SEEE9163_RS44420). MetaNetX MNXR55513.
- 1-acyl-sn-glycerol 3-phosphate(2-) + Dodecanoyl-ACP (n-C12:0ACP) → acyl carrier protein + 1,2-didodecanoyl-sn-glycerol 3-phosphate in the cytosol. 1-tetradecanoyl-sn-glycerol 3-phosphate O-acyltransferase (n-C12:0) (EC 2.3.1.51), encoded by SEEE9163_RS36175 or WP_000965730.1. MetaNetX MNXR68311.
- CTP + H+ + 1,2-didodecanoyl-sn-glycerol 3-phosphate → CDP-1,2-didodecanoylglycerol + Diphosphate in the cytosol. CDP-diacylglycerol synthetase (n-C12:0) (EC 2.7.7.41), encoded by WP_000922422.1 or SEEE9163_RS34275. MetaNetX MNXR68647.
- CDP-1,2-didodecanoylglycerol + H2O → CMP + 2 H+ + 1,2-didodecanoyl-sn-glycerol 3-phosphate in the cytosol. CDP-Diacylglycerol pyrophostatase (n-C12:0) (EC 3.6.1.26), encoded by SEEE9163_RS32950 or WP_000750762.1. MetaNetX MNXR68488.
- CDP-1,2-didodecanoylglycerol + Glycerol 3-phosphate → CMP + H+ + Phosphatidylglycerophosphate (didodecanoyl, n-C12:0) in the cytosol. Phosphatidylglycerol synthase (n-C12:0) (EC 2.7.8.5), encoded by WP_001160192.1 or SEEE9163_RS41405. MetaNetX MNXR69692.
- H2O + Phosphatidylglycerophosphate (didodecanoyl, n-C12:0) → Phosphatidylglycerol (didodecanoyl, n-C12:0) + phosphate in the cytosol. phosphatidylglycerol phosphate phosphatase (n-C14:0) (EC 3.1.3.27), encoded by (WP_000154063.1 or SEEE9163_RS31400) or (WP_000948651.1 or SEEE9163_RS27185). MetaNetX MNXR69680.
- CDP-1,2-didodecanoylglycerol + L-serine → CMP + H+ + phosphatidylserine (didodecanoyl, n-C12:0) in the cytosol. Phosphatidylserine syntase (n-C12:0) (EC 2.7.8.8), encoded by SEEE9163_RS26275. MetaNetX MNXR69812.
- H+ + phosphatidylserine (didodecanoyl, n-C12:0) → CO2 + phosphatidylethanolamine (didodecanoyl, n-C12:0) in the cytosol. Phosphatidylserine decarboxylase (n-C12:0) (EC 4.1.1.65), encoded by SEEE9163_RS29930. MetaNetX MNXR84034.
- 1-acyl-sn-glycerol 3-phosphate(2-) + H2O → laurate + Glycerol 3-phosphate + H+ in the cytosol. Lysophospholipase L1 (2-acylglycerophosphotidate, n-C12:0) (EC 3.1.1.5), encoded by WP_000487682.1 or SEEE9163_RS24965. MetaNetX MNXR3269.
- Glycerol 3-phosphate + Myristoyl-ACP (n-C14:0ACP) → 1-tetradecanoyl-sn-glycerol 3-phosphate + acyl carrier protein in the cytosol. glycerol-3-phosphate acyltransferase (C14:0) (EC 2.3.1.15), encoded by (WP_001272784.1 or SEEE9163_RS30460) or (SEEE9163_RS36340 and SEEE9163_RS44420). MetaNetX MNXR69065.
- 1-tetradecanoyl-sn-glycerol 3-phosphate + Myristoyl-ACP (n-C14:0ACP) → acyl carrier protein + 1,2-ditetradecanoyl-sn-glycerol 3-phosphate in the cytosol. 1-tetradecanoyl-sn-glycerol 3-phosphate O-acyltransferase (n-C14:0) (EC 2.3.1.51), encoded by SEEE9163_RS36175 or WP_000965730.1. MetaNetX MNXR81582.
- 1-tetradecanoyl-sn-glycerol 3-phosphate + H2O → Glycerol 3-phosphate + H+ + tetradecanoate (n-C14:0) in the cytosol. Lysophospholipase L1 (2-acylglycerophosphotidate, n-C14:0) (EC 3.1.1.5), encoded by SEEE9163_RS24965 or WP_000487682.1. MetaNetX MNXR3270.
- Glycerol 3-phosphate + cis-tetradec-7-enoyl-[acyl-carrier protein] (n-C14:1) → 1-tetradec-7-enoyl-sn-glycerol 3-phosphate + acyl carrier protein in the cytosol. glycerol-3-phosphate acyltransferase (C14:1) (EC 2.3.1.15), encoded by (SEEE9163_RS30460 or WP_001272784.1) or (SEEE9163_RS44420 and SEEE9163_RS36340). MetaNetX MNXR69066.
- 1-tetradec-7-enoyl-sn-glycerol 3-phosphate + cis-tetradec-7-enoyl-[acyl-carrier protein] (n-C14:1) → acyl carrier protein + 1,2-ditetradec-7-enoyl-sn-glycerol 3-phosphate in the cytosol. 1-tetradec-7-enoyl-sn-glycerol 3-phosphate O-acyltransferase (n-C14:1) (EC 2.3.1.51), encoded by SEEE9163_RS36175 or WP_000965730.1. MetaNetX MNXR68313.
- CTP + H+ + 1,2-ditetradec-7-enoyl-sn-glycerol 3-phosphate → CDP-1,2-ditetradec-7-enoylglycerol + Diphosphate in the cytosol. CDP-diacylglycerol synthetase (n-C14:1) (EC 2.7.7.41), encoded by SEEE9163_RS34275 or WP_000922422.1. MetaNetX MNXR68649.
- CDP-1,2-ditetradec-7-enoylglycerol + H2O → CMP + 2 H+ + 1,2-ditetradec-7-enoyl-sn-glycerol 3-phosphate in the cytosol. CDP-Diacylglycerol pyrophostatase (n-C14:1) (EC 3.6.1.26), encoded by SEEE9163_RS32950 or WP_000750762.1. MetaNetX MNXR68490.
- CDP-1,2-ditetradec-7-enoylglycerol + Glycerol 3-phosphate → CMP + H+ + Phosphatidylglycerophosphate (ditetradec-7-enoyl, n-C14:1) in the cytosol. Phosphatidylglycerol synthase (n-C14:1) (EC 2.7.8.5), encoded by SEEE9163_RS41405 or WP_001160192.1. MetaNetX MNXR69694.
- H2O + Phosphatidylglycerophosphate (ditetradec-7-enoyl, n-C14:1) → Phosphatidylglycerol (ditetradec-7-enoyl, n-C14:1) + phosphate in the cytosol. phosphatidylglycerol phosphate phosphatase (n-C14:1) (EC 3.1.3.27), encoded by (WP_000154063.1 or SEEE9163_RS31400) or (SEEE9163_RS27185 or WP_000948651.1). MetaNetX MNXR94244.
- CDP-1,2-ditetradec-7-enoylglycerol + L-serine → CMP + H+ + phosphatidylserine (ditetradec-7-enoyl, n-C14:1) in the cytosol. Phosphatidylserine syntase (n-C14:1) (EC 2.7.8.8), encoded by SEEE9163_RS26275. MetaNetX MNXR69814.
- H+ + phosphatidylserine (ditetradec-7-enoyl, n-C14:1) → CO2 + phosphatidylethanolamine (ditetradec-7-enoyl, n-C14:1) in the cytosol. Phosphatidylserine decarboxylase (n-C14:1) (EC 4.1.1.65), encoded by SEEE9163_RS29930. MetaNetX MNXR94266.
- 1-tetradec-7-enoyl-sn-glycerol 3-phosphate + H2O → Glycerol 3-phosphate + H+ + tetradecenoate (n-C14:1) in the cytosol. Lysophospholipase L1 (2-acylglycerophosphotidate, n-C14:1) (EC 3.1.1.5), encoded by WP_000487682.1 or SEEE9163_RS24965. MetaNetX MNXR69333.
- Glycerol 3-phosphate + Palmitoyl-ACP (n-C16:0ACP) → 1-hexadecanoyl-sn-glycerol 3-phosphate + acyl carrier protein in the cytosol. glycerol-3-phosphate acyltransferase (C16:0) (EC 2.3.1.15), encoded by (WP_001272784.1 or SEEE9163_RS30460) or (SEEE9163_RS36340 and SEEE9163_RS44420). MetaNetX MNXR69067.
- 1-hexadecanoyl-sn-glycerol 3-phosphate + Palmitoyl-CoA (n-C16:0CoA) → CoA + 1,2-dihexadecanoyl-sn-glycerol 3-phosphate in the cytosol. palmitoyl-1-acylglycerol-3-phosphate O-acyltransferase (EC 2.3.1.51), encoded by WP_000965730.1 or SEEE9163_RS36175. MetaNetX MNXR94332.
- CTP + H+ + 1,2-dihexadecanoyl-sn-glycerol 3-phosphate → CDP-1,2-dihexadecanoylglycerol + Diphosphate in the cytosol. CDP-diacylglycerol synthetase (n-C16:0) (EC 2.7.7.41), encoded by SEEE9163_RS34275 or WP_000922422.1. MetaNetX MNXR82153.
- CDP-1,2-dihexadecanoylglycerol + H2O → CMP + 2 H+ + 1,2-dihexadecanoyl-sn-glycerol 3-phosphate in the cytosol. CDP-Diacylglycerol pyrophostatase (n-C16:0) (EC 3.6.1.26), encoded by WP_000750762.1 or SEEE9163_RS32950. MetaNetX MNXR81885.
- CDP-1,2-dihexadecanoylglycerol + Glycerol 3-phosphate → CMP + H+ + Phosphatidylglycerophosphate (dihexadecanoyl, n-C16:0) in the cytosol. Phosphatidylglycerol synthase (n-C16:0) (EC 2.7.8.5), encoded by SEEE9163_RS41405 or WP_001160192.1. MetaNetX MNXR69695.
- H2O + Phosphatidylglycerophosphate (dihexadecanoyl, n-C16:0) → Phosphatidylglycerol (dihexadecanoyl, n-C16:0) + phosphate in the cytosol. phosphatidylglycerol phosphate phosphatase (n-C16:0) (EC 3.1.3.27), encoded by (SEEE9163_RS31400 or WP_000154063.1) or (SEEE9163_RS27185 or WP_000948651.1). MetaNetX MNXR69683.
- CDP-1,2-dihexadecanoylglycerol + L-serine → CMP + H+ + phosphatidylserine (dihexadecanoyl, n-C16:0) in the cytosol. Phosphatidylserine syntase (n-C16:0) (EC 2.7.8.8), encoded by SEEE9163_RS26275. MetaNetX MNXR69815.
- H+ + phosphatidylserine (dihexadecanoyl, n-C16:0) → CO2 + phosphatidylethanolamine (dihexadecanoyl, n-C16:0) in the cytosol. Phosphatidylserine decarboxylase (n-C16:0) (EC 4.1.1.65), encoded by SEEE9163_RS29930. MetaNetX MNXR69804.
- 1-hexadecanoyl-sn-glycerol 3-phosphate + Palmitoyl-ACP (n-C16:0ACP) → acyl carrier protein + 1,2-dihexadecanoyl-sn-glycerol 3-phosphate in the cytosol. 1-hexadecanoyl-sn-glycerol 3-phosphate O-acyltransferase (n-C16:0) (EC 2.3.1.51), encoded by WP_000965730.1 or SEEE9163_RS36175. MetaNetX MNXR81583.
- 1-hexadecanoyl-sn-glycerol 3-phosphate + H2O → Glycerol 3-phosphate + H+ + Hexadecanoate (n-C16:0) in the cytosol. Lysophospholipase L1 (2-acylglycerophosphotidate, n-C16:0) (EC 3.1.1.5), encoded by WP_000487682.1 or SEEE9163_RS24965. MetaNetX MNXR69334.
- Glycerol 3-phosphate + cis-hexadec-9-enoyl-[acyl-carrier protein] (n-C16:1) → 1-hexadec-9-enoyl-sn-glycerol 3-phosphate + acyl carrier protein in the cytosol. glycerol-3-phosphate acyltransferase (C16:1) (EC 2.3.1.15), encoded by (SEEE9163_RS30460 or WP_001272784.1) or (SEEE9163_RS44420 and SEEE9163_RS36340). MetaNetX MNXR82925.
- 1-hexadec-9-enoyl-sn-glycerol 3-phosphate + cis-hexadec-9-enoyl-[acyl-carrier protein] (n-C16:1) → acyl carrier protein + 1,2-dihexadec-9-enoyl-sn-glycerol 3-phosphate in the cytosol. 1-hexadec-7-enoyl-sn-glycerol 3-phosphate O-acyltransferase (n-C16:1) (EC 2.3.1.51), encoded by WP_000965730.1 or SEEE9163_RS36175. MetaNetX MNXR81585.
- CTP + H+ + 1,2-dihexadec-9-enoyl-sn-glycerol 3-phosphate → CDP-1,2-dihexadec-9-enoylglycerol + Diphosphate in the cytosol. CDP-diacylglycerol synthetase (n-C16:1) (EC 2.7.7.41), encoded by SEEE9163_RS34275 or WP_000922422.1. MetaNetX MNXR68652.
- CDP-1,2-dihexadec-9-enoylglycerol + H2O → CMP + 2 H+ + 1,2-dihexadec-9-enoyl-sn-glycerol 3-phosphate in the cytosol. CDP-Diacylglycerol pyrophostatase (n-C16:1) (EC 3.6.1.26), encoded by SEEE9163_RS32950 or WP_000750762.1. MetaNetX MNXR68493.
- CDP-1,2-dihexadec-9-enoylglycerol + Glycerol 3-phosphate → CMP + H+ + Phosphatidylglycerophosphate (dihexadec-9-enoyl, n-C16:1) in the cytosol. Phosphatidylglycerol synthase (n-C16:1) (EC 2.7.8.5), encoded by WP_001160192.1 or SEEE9163_RS41405. MetaNetX MNXR69697.
- H2O + Phosphatidylglycerophosphate (dihexadec-9-enoyl, n-C16:1) → Phosphatidylglycerol (dihexadec-9-enoyl, n-C16:1) + phosphate in the cytosol. phosphatidylglycerol phosphate phosphatase (n-C16:1) (EC 3.1.3.27), encoded by (WP_000154063.1 or SEEE9163_RS31400) or (SEEE9163_RS27185 or WP_000948651.1). MetaNetX MNXR69685.
- CDP-1,2-dihexadec-9-enoylglycerol + L-serine → CMP + H+ + phosphatidylserine (dihexadec-9-enoyl, n-C16:1) in the cytosol. Phosphatidylserine syntase (n-C16:1) (EC 2.7.8.8), encoded by SEEE9163_RS26275. MetaNetX MNXR69816.
- H+ + phosphatidylserine (dihexadec-9-enoyl, n-C16:1) → CO2 + phosphatidylethanolamine (dihexadec-9enoyl, n-C16:1) in the cytosol. Phosphatidylserine decarboxylase (n-C16:1) (EC 4.1.1.65), encoded by SEEE9163_RS29930. MetaNetX MNXR84036.
- 1-hexadec-9-enoyl-sn-glycerol 3-phosphate + H2O → Glycerol 3-phosphate + H+ + Hexadecenoate (n-C16:1) in the cytosol. Lysophospholipase L1 (2-acylglycerophosphotidate, n-C16:1) (EC 3.1.1.5), encoded by WP_000487682.1 or SEEE9163_RS24965. MetaNetX MNXR80380.
- Glycerol 3-phosphate + Octadecanoyl-ACP (n-C18:0ACP) → 1-octadecanoyl-sn-glycerol 3-phosphate + acyl carrier protein in the cytosol. glycerol-3-phosphate acyltransferase (C18:0) (EC 2.3.1.15), encoded by (SEEE9163_RS30460 or WP_001272784.1) or (SEEE9163_RS44420 and SEEE9163_RS36340). MetaNetX MNXR82926.
- 1-octadecanoyl-sn-glycerol 3-phosphate + Stearoyl-CoA (n-C18:0CoA) → CoA + 1,2-dioctadecanoyl-sn-glycerol 3-phosphate in the cytosol. stearoyl-1-acylglycerol-3-phosphate O-acyltransferase (EC 2.3.1.51), encoded by WP_000965730.1 or SEEE9163_RS36175. MetaNetX MNXR94334.
- CTP + H+ + 1,2-dioctadecanoyl-sn-glycerol 3-phosphate → CDP-1,2-dioctadecanoylglycerol + Diphosphate in the cytosol. CDP-diacylglycerol synthetase (n-C18:0) (EC 2.7.7.41), encoded by WP_000922422.1 or SEEE9163_RS34275. MetaNetX MNXR82154.
- CDP-1,2-dioctadecanoylglycerol + H2O → CMP + 2 H+ + 1,2-dioctadecanoyl-sn-glycerol 3-phosphate in the cytosol. CDP-Diacylglycerol pyrophostatase (n-C18:0) (EC 3.6.1.26), encoded by WP_000750762.1 or SEEE9163_RS32950. MetaNetX MNXR81886.
- CDP-1,2-dioctadecanoylglycerol + Glycerol 3-phosphate → CMP + H+ + Phosphatidylglycerophosphate (dioctadecanoyl, n-C18:0) in the cytosol. Phosphatidylglycerol synthase (n-C18:0) (EC 2.7.8.5), encoded by SEEE9163_RS41405 or WP_001160192.1. MetaNetX MNXR69698.
- H2O + Phosphatidylglycerophosphate (dioctadecanoyl, n-C18:0) → Phosphatidylglycerol (dioctadecanoyl, n-C18:0) + phosphate in the cytosol. phosphatidylglycerol phosphate phosphatase (n-C18:0) (EC 3.1.3.27), encoded by (WP_000154063.1 or SEEE9163_RS31400) or (SEEE9163_RS27185 or WP_000948651.1). MetaNetX MNXR69686.
- CDP-1,2-dioctadecanoylglycerol + L-serine → CMP + H+ + phosphatidylserine (dioctadecanoyl, n-C18:0) in the cytosol. Phosphatidylserine syntase (n-C18:0) (EC 2.7.8.8), encoded by SEEE9163_RS26275. MetaNetX MNXR69817.
- H+ + phosphatidylserine (dioctadecanoyl, n-C18:0) → CO2 + phosphatidylethanolamine (dioctadecanoyl, n-C18:0) in the cytosol. Phosphatidylserine decarboxylase (n-C18:0) (EC 4.1.1.65), encoded by SEEE9163_RS29930. MetaNetX MNXR69806.
- 1-octadecanoyl-sn-glycerol 3-phosphate + Octadecanoyl-ACP (n-C18:0ACP) → acyl carrier protein + 1,2-dioctadecanoyl-sn-glycerol 3-phosphate in the cytosol. 1-octadecanoyl-sn-glycerol 3-phosphate O-acyltransferase (n-C18:0) (EC 2.3.1.51), encoded by WP_000965730.1 or SEEE9163_RS36175. MetaNetX MNXR81586.
- 1-octadecanoyl-sn-glycerol 3-phosphate + H2O → Glycerol 3-phosphate + H+ + octadecanoate (n-C18:0) in the cytosol. Lysophospholipase L1 (2-acylglycerophosphotidate, n-C18:0) (EC 3.1.1.5), encoded by WP_000487682.1 or SEEE9163_RS24965. MetaNetX MNXR69336.
- Glycerol 3-phosphate + cis-octadec-11-enoyl-[acyl-carrier protein] (n-C18:1) → 1-octadec-11-enoyl-sn-glycerol 3-phosphate + acyl carrier protein in the cytosol. glycerol-3-phosphate acyltransferase (C18:1) (EC 2.3.1.15), encoded by (WP_001272784.1 or SEEE9163_RS30460) or (SEEE9163_RS44420 and SEEE9163_RS36340). MetaNetX MNXR82928.
- 1-octadec-11-enoyl-sn-glycerol 3-phosphate + cis-octadec-11-enoyl-[acyl-carrier protein] (n-C18:1) → acyl carrier protein + 1,2-dioctadec-11-enoyl-sn-glycerol 3-phosphate in the cytosol. 1-octadec-7-enoyl-sn-glycerol 3-phosphate O-acyltransferase (n-C18:1) (EC 2.3.1.51), encoded by WP_000965730.1 or SEEE9163_RS36175. MetaNetX MNXR81588.
- CTP + H+ + 1,2-dioctadec-11-enoyl-sn-glycerol 3-phosphate → CDP-1,2-dioctadec-11-enoylglycerol + Diphosphate in the cytosol. CDP-diacylglycerol synthetase (n-C18:1) (EC 2.7.7.41), encoded by SEEE9163_RS34275 or WP_000922422.1. MetaNetX MNXR68654.
- CDP-1,2-dioctadec-11-enoylglycerol + H2O → CMP + 2 H+ + 1,2-dioctadec-11-enoyl-sn-glycerol 3-phosphate in the cytosol. CDP-Diacylglycerol pyrophostatase (n-C18:1) (EC 3.6.1.26), encoded by WP_000750762.1 or SEEE9163_RS32950. MetaNetX MNXR68495.
- CDP-1,2-dioctadec-11-enoylglycerol + Glycerol 3-phosphate → CMP + H+ + Phosphatidylglycerophosphate (dioctadec-11-enoyl, n-C18:1) in the cytosol. Phosphatidylglycerol synthase (n-C18:1) (EC 2.7.8.5), encoded by SEEE9163_RS41405 or WP_001160192.1. MetaNetX MNXR69699.
- H2O + Phosphatidylglycerophosphate (dioctadec-11-enoyl, n-C18:1) → Phosphatidylglycerol (dioctadec-11-enoyl, n-C18:1) + phosphate in the cytosol. phosphatidylglycerol phosphate phosphatase (n-C18:1) (EC 3.1.3.27), encoded by (SEEE9163_RS31400 or WP_000154063.1) or (SEEE9163_RS27185 or WP_000948651.1). MetaNetX MNXR69687.
- CDP-1,2-dioctadec-11-enoylglycerol + L-serine → CMP + H+ + phosphatidylserine (dioctadec-11-enoyl, n-C18:1) in the cytosol. Phosphatidylserine syntase (n-C18:1) (EC 2.7.8.8), encoded by SEEE9163_RS26275. MetaNetX MNXR69818.
- H+ + phosphatidylserine (dioctadec-11-enoyl, n-C18:1) → CO2 + phosphatidylethanolamine (dioctadec-11-enoyl, n-C18:1) in the cytosol. Phosphatidylserine decarboxylase (n-C18:1) (EC 4.1.1.65), encoded by SEEE9163_RS29930. MetaNetX MNXR69807.
- 1-octadec-11-enoyl-sn-glycerol 3-phosphate + H2O → Glycerol 3-phosphate + H+ + octadecenoate (n-C18:1) in the cytosol. Lysophospholipase L1 (2-acylglycerophosphotidate, n-C18:1) (EC 3.1.1.5), encoded by WP_000487682.1 or SEEE9163_RS24965. MetaNetX MNXR69337.
- fa4coa,Anteiso-C15:0 CoA Anteisopentadecanoyl-CoA + Glycerol 3-phosphate + H+ → 1-anteisopentadecanoyl-sn-glycerol 3-phosphate (12-methyl-tetradecanoyl, anteiso-C15) + CoA in the cytosol. anteisopentadecanoyl-glycerol-3-phosphate O-acyltransferase (EC 2.3.1.15), encoded by (SEEE9163_RS30460 or WP_001272784.1) or (SEEE9163_RS44420 and SEEE9163_RS36340). MetaNetX MNXR28666.
- 1-anteisopentadecanoyl-sn-glycerol 3-phosphate (12-methyl-tetradecanoyl, anteiso-C15) + fa4coa,Anteiso-C15:0 CoA Anteisopentadecanoyl-CoA → CoA + H+ + 1,2-dianteisopentadecanoyl-sn-glycerol 3-phosphate (12-methyl-tetradecanoyl, anteiso-C15) in the cytosol. anteisopentadecanoyl-1-acylglycerol-3-phosphate O-acyltransferase (EC 2.3.1.51), encoded by WP_000965730.1 or SEEE9163_RS36175. MetaNetX MNXR28675.
- CTP + H+ + 1,2-dianteisopentadecanoyl-sn-glycerol 3-phosphate (12-methyl-tetradecanoyl, anteiso-C15) → CDP-1,2-dianteisopentadecanoylglycerol (12-methyl-tetradecanoyl, anteiso-C15) + Diphosphate in the cytosol. anteisopentadecanoyl-phosphatidate cytidylyltransferase (EC 2.7.7.41), encoded by SEEE9163_RS34275 or WP_000922422.1. MetaNetX MNXR80505.
- CDP-1,2-dianteisopentadecanoylglycerol (12-methyl-tetradecanoyl, anteiso-C15) + Glycerol 3-phosphate → CMP + H+ + Phosphatidylglycerophosphate (12-methyl-tetradecanoyl, anteiso-C15) in the cytosol. anteisopentadecanoyl-CDPdiacylglycerolsn-glycerol-3-phosphate 3-phosphatidyltransferase (EC 2.7.8.5), encoded by WP_001160192.1 or SEEE9163_RS41405. MetaNetX MNXR28720.
- H2O + Phosphatidylglycerophosphate (12-methyl-tetradecanoyl, anteiso-C15) → Phosphatidylglycerol (12-methyl-tetradecanoyl, anteiso-C15) + phosphate in the cytosol. anteisopentadecanoyl-Phosphatidylglycerophosphate phosphohydrolase (EC 3.1.3.27), encoded by (WP_000154063.1 or SEEE9163_RS31400) or (SEEE9163_RS27185 or WP_000948651.1). MetaNetX MNXR28726.
- CDP-1,2-dianteisopentadecanoylglycerol (12-methyl-tetradecanoyl, anteiso-C15) + L-serine → CMP + H+ + Phosphatidylserine (12-methyl-tetradecanoyl, anteiso-C15) in the cytosol. anteisopentadecanoyl-CDPdiacylglycerol-serine O-phosphatidyltransferase (EC 2.7.8.8), encoded by SEEE9163_RS26275. MetaNetX MNXR28687.
- H+ + Phosphatidylserine (12-methyl-tetradecanoyl, anteiso-C15) → CO2 + Phosphatidylethanolamine (12-methyl-tetradecanoyl, anteiso-C15) in the cytosol. anteisopentadecanoyl-phosphatidylserine decarboxylase (EC 4.1.1.65), encoded by SEEE9163_RS29930. MetaNetX MNXR28693.
- fa12coa,Anteiso-C17:0 CoA Anteisoheptadecanoyl-CoA + Glycerol 3-phosphate → 1-anteisoheptadecanoyl-sn-glycerol 3-phosphate (14-methyl-hexadecanoyl, anteiso-C17) + CoA in the cytosol. anteisoheptadecanoyl-glycerol-3-phosphate O-acyltransferase (EC 2.3.1.15), encoded by (SEEE9163_RS30460 or WP_001272784.1) or (SEEE9163_RS36340 and SEEE9163_RS44420). MetaNetX MNXR28663.
- 1-anteisoheptadecanoyl-sn-glycerol 3-phosphate (14-methyl-hexadecanoyl, anteiso-C17) + fa12coa,Anteiso-C17:0 CoA Anteisoheptadecanoyl-CoA → CoA + 1,2-dianteisoheptadecanoyl-sn-glycerol 3-phosphate (14-methyl-hexadecanoyl, anteiso-C17) in the cytosol. anteisoheptadecanoyl-1-acylglycerol-3-phosphate O-acyltransferase (EC 2.3.1.51), encoded by WP_000965730.1 or SEEE9163_RS36175. MetaNetX MNXR28671.
- CTP + H+ + 1,2-dianteisoheptadecanoyl-sn-glycerol 3-phosphate (14-methyl-hexadecanoyl, anteiso-C17) → CDP-1,2-dianteisoheptadecanoylglycerol (14-methyl-hexadecanoyl, anteiso-C17) + Diphosphate in the cytosol. anteisoheptadecanoyl-phosphatidate cytidylyltransferase (EC 2.7.7.41), encoded by WP_000922422.1 or SEEE9163_RS34275. MetaNetX MNXR80502.
- CDP-1,2-dianteisoheptadecanoylglycerol (14-methyl-hexadecanoyl, anteiso-C17) + Glycerol 3-phosphate → CMP + H+ + Phosphatidylglycerophosphate (14-methyl-hexadecanoyl, anteiso-C17) in the cytosol. anteisoheptadecanoyl-CDPdiacylglycerolsn-glycerol-3-phosphate 3-phosphatidyltransferase (EC 2.7.8.5), encoded by WP_001160192.1 or SEEE9163_RS41405. MetaNetX MNXR28717.
- H2O + Phosphatidylglycerophosphate (14-methyl-hexadecanoyl, anteiso-C17) → Phosphatidylglycerol (14-methyl-hexadecanoyl, anteiso-C17) + phosphate in the cytosol. anteisoheptadecanoyl-Phosphatidylglycerophosphate phosphohydrolase (EC 3.1.3.27), encoded by (SEEE9163_RS31400 or WP_000154063.1) or (SEEE9163_RS27185 or WP_000948651.1). MetaNetX MNXR28723.
- CDP-1,2-dianteisoheptadecanoylglycerol (14-methyl-hexadecanoyl, anteiso-C17) + L-serine → CMP + H+ + Phosphatidylserine (14-methyl-hexadecanoyl, anteiso-C17) in the cytosol. anteisoheptadecanoyl-CDPdiacylglycerol-serine O-phosphatidyltransferase (EC 2.7.8.8), encoded by SEEE9163_RS26275. MetaNetX MNXR28684.

Subsystem: Glycerophospholipid metabolism